Pathway: Biosynthesis of secondary metabolites - Rhodamnia argentea (silver malletwood) (part 2 of 5)
KEGG pathway rarg01110
Organism: Rhodamnia argentea (silver malletwood) (Eukaryotes > Plants > Eudicots > Myrtle family)
Genes are placed on KEGG's reference pathway by orthology. The organism may not use every step.

C5 isoprenoid biosynthesis, non-mevalonate pathway (module M00096, complete in this genome)
4) 4-(Cytidine 5'-diphospho)-2-C-methyl-D-erythritol <=> 2-Phospho-4-(cytidine 5'-diphospho)-2-C-methyl-D-erythritol. 4-(Cytidine 5'-diphospho)-2-C-methyl-D-erythritol + ATP <=> 2-Phospho-4-(cytidine 5'-diphospho)-2-C-methyl-D-erythritol + ADP (R05634, EC 2.7.1.148). Catalysed by 4-diphosphocytidyl-2-C-methyl-D-erythritol kinase: 115735447.
5) 2-Phospho-4-(cytidine 5'-diphospho)-2-C-methyl-D-erythritol <=> 2-C-Methyl-D-erythritol 2,4-cyclodiphosphate. 2-Phospho-4-(cytidine 5'-diphospho)-2-C-methyl-D-erythritol <=> 2-C-Methyl-D-erythritol 2,4-cyclodiphosphate + CMP (R05637, EC 4.6.1.12). Catalysed by 2-C-methyl-D-erythritol 2,4-cyclodiphosphate synthase: 115746426.
6) 2-C-Methyl-D-erythritol 2,4-cyclodiphosphate <=> 1-Hydroxy-2-methyl-2-butenyl 4-diphosphate. 2-C-Methyl-D-erythritol 2,4-cyclodiphosphate + 2 Reduced ferredoxin <=> 1-Hydroxy-2-methyl-2-butenyl 4-diphosphate + H2O + 2 Oxidized ferredoxin (R08689, EC 1.17.7.1). Catalysed by (E)-4-hydroxy-3-methylbut-2-enyl-diphosphate synthase: 115752177. Alternatively: 1-Hydroxy-2-methyl-2-butenyl 4-diphosphate + H2O + Oxidized flavodoxin <=> 2-C-Methyl-D-erythritol 2,4-cyclodiphosphate + Reduced flavodoxin (R10859, EC 1.17.7.3). Catalysed by (E)-4-hydroxy-3-methylbut-2-enyl-diphosphate synthase: 115752177.
7) 1-Hydroxy-2-methyl-2-butenyl 4-diphosphate <=> Isopentenyl diphosphate. 1-Hydroxy-2-methyl-2-butenyl 4-diphosphate + 2 Reduced ferredoxin + 2 H+ <=> Isopentenyl diphosphate + 2 Oxidized ferredoxin + H2O (R05884, EC 1.17.7.4). Catalysed by 4-hydroxy-3-methylbut-2-en-1-yl diphosphate reductase: 115735802.
8) Isopentenyl diphosphate <=> Dimethylallyl diphosphate (R01123, EC 5.3.3.2). Catalysed by isopentenyl-diphosphate Delta-isomerase: 115740103, 115752301, 115752302, 125312575.

Lysine biosynthesis, DAP aminotransferase pathway, aspartate => lysine (module M00527, complete in this genome)
1) L-Aspartate <=> 4-Phospho-L-aspartate. ATP + L-Aspartate <=> ADP + 4-Phospho-L-aspartate (R00480, EC 2.7.2.4). Catalysed by aspartate kinase: 115726449; bifunctional aspartokinase / homoserine dehydrogenase 1: 115731634.
2) 4-Phospho-L-aspartate <=> L-Aspartate 4-semialdehyde. L-Aspartate 4-semialdehyde + Orthophosphate + NADP+ <=> 4-Phospho-L-aspartate + NADPH + H+ (R02291, EC 1.2.1.11). Catalysed by aspartate-semialdehyde dehydrogenase: 115755431.
3) L-Aspartate 4-semialdehyde <=> (2S,4S)-4-Hydroxy-2,3,4,5-tetrahydrodipicolinate. L-Aspartate 4-semialdehyde + Pyruvate <=> (2S,4S)-4-Hydroxy-2,3,4,5-tetrahydrodipicolinate + H2O (R10147, EC 4.3.3.7). Catalysed by 4-hydroxy-tetrahydrodipicolinate synthase: 115744418, 115756398.
4) (2S,4S)-4-Hydroxy-2,3,4,5-tetrahydrodipicolinate <=> 2,3,4,5-Tetrahydrodipicolinate. 2,3,4,5-Tetrahydrodipicolinate + NAD+ + H2O <=> (2S,4S)-4-Hydroxy-2,3,4,5-tetrahydrodipicolinate + NADH + H+ (R04198, EC 1.17.1.8). Catalysed by 4-hydroxy-tetrahydrodipicolinate reductase: 115739267. Alternatively: 2,3,4,5-Tetrahydrodipicolinate + NADP+ + H2O <=> (2S,4S)-4-Hydroxy-2,3,4,5-tetrahydrodipicolinate + NADPH + H+ (R04199, EC 1.17.1.8). Catalysed by 4-hydroxy-tetrahydrodipicolinate reductase: 115739267.
5) 2,3,4,5-Tetrahydrodipicolinate <=> LL-2,6-Diaminoheptanedioate. LL-2,6-Diaminoheptanedioate + 2-Oxoglutarate <=> 2,3,4,5-Tetrahydrodipicolinate + L-Glutamate + H2O (R07613, EC 2.6.1.83). Catalysed by LL-diaminopimelate aminotransferase: 115748983, 115755863.
6) LL-2,6-Diaminoheptanedioate <=> meso-2,6-Diaminoheptanedioate (R02735, EC 5.1.1.7). Catalysed by diaminopimelate epimerase: 115736617, 115749745.
7) meso-2,6-Diaminoheptanedioate <=> L-Lysine. meso-2,6-Diaminoheptanedioate <=> L-Lysine + CO2 (R00451, EC 4.1.1.20). Catalysed by diaminopimelate decarboxylase: 115726034, 115726791.

Ascorbate biosynthesis, plants, fructose-6P => ascorbate (module M00114, complete in this genome)
1) D-Fructose 6-phosphate <=> D-Mannose 6-phosphate. D-Mannose 6-phosphate <=> D-Fructose 6-phosphate (R00772, EC 5.3.1.8). Catalysed by mannose-6-phosphate isomerase: 115736245.
2) D-Mannose 6-phosphate <=> D-Mannose 1-phosphate (R01818, EC 5.4.2.8). Catalysed by phosphomannomutase: 115743089.
3) D-Mannose 1-phosphate <=> GDP-mannose. GTP + D-Mannose 1-phosphate <=> Diphosphate + GDP-mannose (R00885, EC 2.7.7.13). Catalysed by mannose-1-phosphate guanylyltransferase: 115730085, 115734750, 115738078, 115743723, 115757504, 125316138.
4) GDP-mannose <=> GDP-L-galactose (R00889, EC 5.1.3.18). Catalysed by GDP-D-mannose 3', 5'-epimerase: 115734403, 115743916.
5) GDP-L-galactose <=> beta-L-Galactose 1-phosphate. GDP-L-galactose + D-Mannose 1-phosphate <=> beta-L-Galactose 1-phosphate + GDP-mannose (R07678, EC 2.7.7.69). Catalysed by GDP-L-galactose phosphorylase: 115732084, 115734182, 115749987.
6) beta-L-Galactose 1-phosphate <=> L-Galactose. beta-L-Galactose 1-phosphate + H2O <=> L-Galactose + Orthophosphate (R07674, EC 3.1.3.93). Catalysed by inositol-phosphate phosphatase / L-galactose 1-phosphate phosphatase: 115728116; inositol-phosphate phosphatase / L-galactose 1-phosphate phosphatase / histidinol-phosphatase: 115754606.
7) L-Galactose <=> L-Galactono-1,4-lactone. L-Galactose + NAD+ <=> L-Galactono-1,4-lactone + NADH + H+ (R07675, EC 1.1.1.316). Catalysed by L-galactose dehydrogenase: 115746657.
8) L-Galactono-1,4-lactone <=> Ascorbate. L-Galactono-1,4-lactone + 2 Ferricytochrome c <=> Ascorbate + 2 Ferrocytochrome c + 2 H+ (R00640, EC 1.3.2.3). Catalysed by L-galactono-1,4-lactone dehydrogenase: 115730681.

Gibberellin A12 biosynthesis, plants, GAPP => GA12 (module M00927, complete in this genome)
1) Geranylgeranyl diphosphate <=> ent-Copalyl diphosphate (R02068, EC 5.5.1.13). Catalysed by ent-copalyl diphosphate synthase: 115756954, 115756956.
2) ent-Copalyl diphosphate <=> ent-Kaurene. ent-Copalyl diphosphate <=> ent-Kaurene + Diphosphate (R05092, EC 4.2.3.19). Catalysed by ent-kaurene synthase: 115738117.
3) ent-Kaurene <=> Kaur-16-en-18-ol. ent-Kaurene + [Reduced NADPH---hemoprotein reductase] + Oxygen <=> Kaur-16-en-18-ol + [Oxidized NADPH---hemoprotein reductase] + H2O (R06291, EC 1.14.14.86). Catalysed by ent-kaurene oxidase: 115727466, 115727472, 115727473.
4) Kaur-16-en-18-ol <=> Kaur-16-en-18-al. Kaur-16-en-18-ol + [Reduced NADPH---hemoprotein reductase] + Oxygen <=> Kaur-16-en-18-al + [Oxidized NADPH---hemoprotein reductase] + 2 H2O (R06292, EC 1.14.14.86). Catalysed by ent-kaurene oxidase: 115727466, 115727472, 115727473.
5) Kaur-16-en-18-al <=> Kaur-16-en-18-oic acid. Kaur-16-en-18-al + [Reduced NADPH---hemoprotein reductase] + Oxygen <=> Kaur-16-en-18-oic acid + [Oxidized NADPH---hemoprotein reductase] + H2O (R06293, EC 1.14.14.86). Catalysed by ent-kaurene oxidase: 115727466, 115727472, 115727473.
6) Kaur-16-en-18-oic acid <=> ent-7alpha-Hydroxykaur-16-en-19-oic acid. Kaur-16-en-18-oic acid + [Reduced NADPH---hemoprotein reductase] + Oxygen <=> ent-7alpha-Hydroxykaur-16-en-19-oic acid + [Oxidized NADPH---hemoprotein reductase] + H2O (R06294, EC 1.14.14.107). Catalysed by ent-kaurenoic acid monooxygenase: 115731822.
7) ent-7alpha-Hydroxykaur-16-en-19-oic acid <=> Gibberellin A12 aldehyde. ent-7alpha-Hydroxykaur-16-en-19-oic acid + [Reduced NADPH---hemoprotein reductase] + Oxygen <=> Gibberellin A12 aldehyde + [Oxidized NADPH---hemoprotein reductase] + 2 H2O (R06295, EC 1.14.14.107). Catalysed by ent-kaurenoic acid monooxygenase: 115731822.
8) Gibberellin A12 aldehyde <=> Gibberellin A12. Gibberellin A12 aldehyde + [Reduced NADPH---hemoprotein reductase] + Oxygen <=> Gibberellin A12 + [Oxidized NADPH---hemoprotein reductase] + H2O (R06297, EC 1.14.14.107). Catalysed by ent-kaurenoic acid monooxygenase: 115731822.

Gibberellin A4/A1 biosynthesis, plants, GA12/GA53 => GA4/GA1 (module M00928, complete in this genome)
1) Gibberellin A12 <=> Gibberellin A15 open lactone. Gibberellin A12 + 2-Oxoglutarate + Oxygen <=> Gibberellin A15 open lactone + Succinate + CO2 (R06322, EC 1.14.11.12). Catalysed by gibberellin-44 dioxygenase: 115725929, 115727132, 115727302, 115736374, 115745140.
2) Gibberellin A15 open lactone <=> Gibberellin A24. Gibberellin A15 open lactone + 2-Oxoglutarate + Oxygen <=> Gibberellin A24 + Succinate + CO2 + H2O (R06323, EC 1.14.11.12). Catalysed by gibberellin-44 dioxygenase: 115725929, 115727132, 115727302, 115736374, 115745140.
3) Gibberellin A24 <=> Gibberellin A9. Gibberellin A24 <=> Gibberellin A9 + CO2 (R06326, EC 1.14.11.12). Catalysed by gibberellin-44 dioxygenase: 115725929, 115727132, 115727302, 115736374, 115745140.
4) Gibberellin A9 <=> Gibberellin A4. Gibberellin A9 + 2-Oxoglutarate + Oxygen <=> Gibberellin A4 + Succinate + CO2 (R06336, EC 1.14.11.15). Catalysed by gibberellin 3beta-dioxygenase: 115732516, 115737269, 115738132, 115750076.
5) New starting compound: Gibberellin A53 <=> Gibberellin A44 diacid. Gibberellin A53 + 2-Oxoglutarate + Oxygen <=> Gibberellin A44 diacid + Succinate + CO2 (R05097, EC 1.14.11.12). Catalysed by gibberellin-44 dioxygenase: 115725929, 115727132, 115727302, 115736374, 115745140.
6) Gibberellin A44 diacid <=> Gibberellin A19. Gibberellin A44 diacid + 2-Oxoglutarate + Oxygen <=> Gibberellin A19 + Succinate + CO2 + H2O (R03806, EC 1.14.11.12). Catalysed by gibberellin-44 dioxygenase: 115725929, 115727132, 115727302, 115736374, 115745140.
7) Gibberellin A19 <=> Gibberellin A20. Gibberellin A19 + 2 2-Oxoglutarate + 2 Oxygen <=> Gibberellin A20 + 3 CO2 + 2 Succinate + H2O (R03807, EC 1.14.11.12). Catalysed by gibberellin-44 dioxygenase: 115725929, 115727132, 115727302, 115736374, 115745140.
8) Gibberellin A20 <=> Gibberellin A1. Gibberellin A20 + 2-Oxoglutarate + Oxygen <=> Gibberellin A1 + Succinate + CO2 (R03009, EC 1.14.11.15). Catalysed by gibberellin 3beta-dioxygenase: 115732516, 115737269, 115738132, 115750076.

Shikimate pathway, phosphoenolpyruvate + erythrose-4P => chorismate (module M00022, complete in this genome)
1) Phosphoenolpyruvate + D-Erythrose 4-phosphate <=> 2-Dehydro-3-deoxy-D-arabino-heptonate 7-phosphate. Phosphoenolpyruvate + D-Erythrose 4-phosphate + H2O <=> 2-Dehydro-3-deoxy-D-arabino-heptonate 7-phosphate + Orthophosphate (R01826, EC 2.5.1.54). Catalysed by 3-deoxy-7-phosphoheptulonate synthase: 115727913, 115738842, 115739394, 115749905.
2) 2-Dehydro-3-deoxy-D-arabino-heptonate 7-phosphate <=> 3-Dehydroquinate. 2-Dehydro-3-deoxy-D-arabino-heptonate 7-phosphate <=> 3-Dehydroquinate + Orthophosphate (R03083, EC 4.2.3.4). Catalysed by 3-dehydroquinate synthase: 115744736.
3) 3-Dehydroquinate <=> 3-Dehydroshikimate. 3-Dehydroquinate <=> 3-Dehydroshikimate + H2O (R03084, EC 4.2.1.10). Catalysed by 3-dehydroquinate dehydratase / shikimate dehydrogenase: 115734491, 115743888, 115743889, 115755744, 115756726.
4) 3-Dehydroshikimate <=> Shikimate. Shikimate + NADP+ <=> 3-Dehydroshikimate + NADPH + H+ (R02413, EC 1.1.1.25). Catalysed by 3-dehydroquinate dehydratase / shikimate dehydrogenase: 115734491, 115743888, 115743889, 115755744, 115756726.
5) Shikimate <=> Shikimate 3-phosphate. ATP + Shikimate <=> ADP + Shikimate 3-phosphate (R02412, EC 2.7.1.71). Catalysed by shikimate kinase: 115727015, 115744033.
6) Shikimate 3-phosphate <=> 5-O-(1-Carboxyvinyl)-3-phosphoshikimate. Phosphoenolpyruvate + Shikimate 3-phosphate <=> Orthophosphate + 5-O-(1-Carboxyvinyl)-3-phosphoshikimate (R03460, EC 2.5.1.19). Catalysed by 3-phosphoshikimate 1-carboxyvinyltransferase: 115744392.
7) 5-O-(1-Carboxyvinyl)-3-phosphoshikimate <=> Chorismate. 5-O-(1-Carboxyvinyl)-3-phosphoshikimate <=> Chorismate + Orthophosphate (R01714, EC 4.2.3.5). Catalysed by chorismate synthase: 115753453, 115754092.

Castasterone biosynthesis, plants, campesterol => castasterone (module M00371, complete in this genome)
1) Campesterol <=> 22alpha-Hydroxy-campesterol. Campesterol + Oxygen + [Reduced NADPH---hemoprotein reductase] <=> 22alpha-Hydroxy-campesterol + [Oxidized NADPH---hemoprotein reductase] + H2O (R07445, EC 1.14.14.178). Catalysed by steroid 22S-hydroxylase: 115736315; steroid 22S-hydroxylase: 115751149.
2) 22alpha-Hydroxy-campesterol <=> (22S)-22-Hydroxycampest-4-en-3-one. 22alpha-Hydroxy-campesterol + [Reduced NADPH---hemoprotein reductase] + Oxygen <=> (22S)-22-Hydroxycampest-4-en-3-one + [Oxidized NADPH---hemoprotein reductase] + 2 H2O (R07446, EC 1.14.19.79). Catalysed by 3beta,22alpha-dihydroxysteroid 3-dehydrogenase: 115743638, 115748221.
3) (22S)-22-Hydroxycampest-4-en-3-one <=> 22alpha-Hydroxy-5alpha-campestan-3-one. (22S)-22-Hydroxycampest-4-en-3-one + NADPH + H+ <=> 22alpha-Hydroxy-5alpha-campestan-3-one + NADP+ (R07447, EC 1.3.1.22). Catalysed by steroid 5-alpha-reductase: 115737059.
4) 22alpha-Hydroxy-5alpha-campestan-3-one <=> 3-Dehydro-6-deoxoteasterone. 22alpha-Hydroxy-5alpha-campestan-3-one + [Reduced NADPH---hemoprotein reductase] + Oxygen <=> 3-Dehydro-6-deoxoteasterone + [Oxidized NADPH---hemoprotein reductase] + H2O (R07791, EC 1.14.14.147). Catalysed by 3-epi-6-deoxocathasterone 23-monooxygenase: 115741167; 3-epi-6-deoxocathasterone 23-monooxygenase: 115737570.
5) 3-Dehydro-6-deoxoteasterone => 6-Deoxotyphasterol. Reaction R07473. No gene is listed for this step.
6) 6-Deoxotyphasterol <=> 6-Deoxocastasterone. 6-Deoxotyphasterol + NADPH + H+ + Oxygen <=> 6-Deoxocastasterone + NADP+ + H2O (R07474, EC 1.14.-.-). Catalysed by typhasterol/6-deoxotyphasterol 2alpha-hydroxylase: 115737971, 115737972, 115738229, 115747354, 115747437.
7) 6-Deoxocastasterone <=> 6alpha-Hydroxycastasterone. 6-Deoxocastasterone + Oxygen + [Reduced NADPH---hemoprotein reductase] <=> 6alpha-Hydroxycastasterone + H2O + [Oxidized NADPH---hemoprotein reductase] (R07450, EC 1.14.14.179). Catalysed by brassinosteroid 6-oxygenase: 115753477, 115755529.
8) 6alpha-Hydroxycastasterone <=> Castasterone. 6alpha-Hydroxycastasterone + Oxygen + [Reduced NADPH---hemoprotein reductase] <=> Castasterone + 2 H2O + [Oxidized NADPH---hemoprotein reductase] (R07451, EC 1.14.14.179). Catalysed by brassinosteroid 6-oxygenase: 115753477, 115755529.

C5 isoprenoid biosynthesis, mevalonate pathway (module M00095, complete in this genome)
1) Acetyl-CoA <=> Acetoacetyl-CoA. 2 Acetyl-CoA <=> CoA + Acetoacetyl-CoA (R00238, EC 2.3.1.16, 2.3.1.9). Catalysed by acetyl-CoA C-acetyltransferase: 115742967, 115754570; acetyl-CoA acyltransferase 1: 115742470, 115743399.
2) Acetoacetyl-CoA + Acetyl-CoA <=> (S)-3-Hydroxy-3-methylglutaryl-CoA. (S)-3-Hydroxy-3-methylglutaryl-CoA + CoA <=> Acetyl-CoA + H2O + Acetoacetyl-CoA (R01978, EC 2.3.3.10). Catalysed by hydroxymethylglutaryl-CoA synthase: 115736914, 115746568.
3) (S)-3-Hydroxy-3-methylglutaryl-CoA <=> (R)-Mevalonate. (R)-Mevalonate + CoA + 2 NADP+ <=> (S)-3-Hydroxy-3-methylglutaryl-CoA + 2 NADPH + 2 H+ (R02082, EC 1.1.1.34). Catalysed by hydroxymethylglutaryl-CoA reductase (NADPH): 115732107, 115736489, 115738540, 115740130, 115744704, 115747453, 115747454, 115756849.
4) (R)-Mevalonate <=> (R)-5-Phosphomevalonate. ATP + (R)-Mevalonate <=> ADP + (R)-5-Phosphomevalonate (R02245, EC 2.7.1.36). Catalysed by mevalonate kinase: 115751718.
5) (R)-5-Phosphomevalonate <=> (R)-5-Diphosphomevalonate. ATP + (R)-5-Phosphomevalonate <=> ADP + (R)-5-Diphosphomevalonate (R03245, EC 2.7.4.2). Catalysed by phosphomevalonate kinase: 115725928.
6) (R)-5-Diphosphomevalonate <=> Isopentenyl diphosphate. ATP + (R)-5-Diphosphomevalonate <=> ADP + Orthophosphate + Isopentenyl diphosphate + CO2 (R01121, EC 4.1.1.33). Catalysed by diphosphomevalonate decarboxylase: 115738264.
7) Isopentenyl diphosphate <=> Dimethylallyl diphosphate. Reaction R01123 (115740103, 115752301, 115752302, 125312575), as in step 8 of module M00096.

Tryptophan biosynthesis, chorismate => tryptophan (module M00023, complete in this genome)
1) Chorismate <=> Anthranilate. Chorismate + Ammonia <=> Anthranilate + Pyruvate + H2O (R00985, EC 4.1.3.27). Catalysed by anthranilate synthase component I: 115743634, 115746017; anthranilate synthase component II: 115739182. Alternatively: Chorismate + L-Glutamine <=> Anthranilate + Pyruvate + L-Glutamate (R00986, EC 4.1.3.27). Catalysed by anthranilate synthase component I: 115743634, 115746017; anthranilate synthase component II: 115739182.
2) Anthranilate <=> N-(5-Phospho-D-ribosyl)anthranilate. N-(5-Phospho-D-ribosyl)anthranilate + Diphosphate <=> Anthranilate + 5-Phospho-alpha-D-ribose 1-diphosphate (R01073, EC 2.4.2.18). Catalysed by anthranilate phosphoribosyltransferase: 115741524.
3) N-(5-Phospho-D-ribosyl)anthranilate <=> 1-(2-Carboxyphenylamino)-1-deoxy-D-ribulose 5-phosphate (R03509, EC 5.3.1.24). Catalysed by phosphoribosylanthranilate isomerase: 115748109.
4) 1-(2-Carboxyphenylamino)-1-deoxy-D-ribulose 5-phosphate <=> Indoleglycerol phosphate. 1-(2-Carboxyphenylamino)-1-deoxy-D-ribulose 5-phosphate <=> Indoleglycerol phosphate + CO2 + H2O (R03508, EC 4.1.1.48). Catalysed by indole-3-glycerol phosphate synthase: 115739129.
5) Indoleglycerol phosphate <=> L-Tryptophan. L-Serine + Indoleglycerol phosphate <=> L-Tryptophan + D-Glyceraldehyde 3-phosphate + H2O (R02722, EC 4.2.1.20). Catalysed by tryptophan synthase alpha chain: 115730304, 115746576; tryptophan synthase beta chain: 115742857, 115750311; tryptophan synthase beta chain: 115726540.

Glyoxylate cycle (module M00012, complete in this genome)
1) Acetyl-CoA + Oxaloacetate <=> Citrate. Citrate + CoA <=> Acetyl-CoA + H2O + Oxaloacetate (R00351, EC 2.3.3.1). Catalysed by citrate synthase: 115729167, 115753050.
2) Citrate <=> cis-Aconitate. Citrate <=> cis-Aconitate + H2O (R01325, EC 4.2.1.3). Catalysed by aconitate hydratase: 115736350, 115747607, 115749994.
3) cis-Aconitate <=> Isocitrate. Isocitrate <=> cis-Aconitate + H2O (R01900, EC 4.2.1.3). Catalysed by aconitate hydratase: 115736350, 115747607, 115749994.
4) Isocitrate <=> Glyoxylate. Isocitrate <=> Succinate + Glyoxylate (R00479, EC 4.1.3.1). Catalysed by isocitrate/methylisocitrate lyase: 115750837.
5) Acetyl-CoA + Glyoxylate <=> (S)-Malate. (S)-Malate + CoA <=> Acetyl-CoA + H2O + Glyoxylate (R00472, EC 2.3.3.9). Catalysed by malate synthase: 115749574.
6) (S)-Malate <=> Oxaloacetate. (S)-Malate + NAD+ <=> Oxaloacetate + NADH + H+ (R00342, EC 1.1.1.37). Catalysed by malate dehydrogenase: 115727010, 115727414, 115727439, 115753825, 115755883, 125314506, 125314631; malate dehydrogenase: 115734928, 115737362, 115742714, 115747016, 115755058.

Threonine biosynthesis, aspartate => homoserine => threonine (module M00018, complete in this genome)
1) L-Aspartate <=> 4-Phospho-L-aspartate. Reaction R00480 (115726449, 115731634), as in step 1 of module M00527.
2) 4-Phospho-L-aspartate <=> L-Aspartate 4-semialdehyde. Reaction R02291 (115755431), as in step 2 of module M00527.
3) L-Aspartate 4-semialdehyde <=> L-Homoserine. L-Homoserine + NAD+ <=> L-Aspartate 4-semialdehyde + NADH + H+ (R01773, EC 1.1.1.3). Catalysed by bifunctional aspartokinase / homoserine dehydrogenase 1: 115731634. Alternatively: L-Homoserine + NADP+ <=> L-Aspartate 4-semialdehyde + NADPH + H+ (R01775, EC 1.1.1.3). Catalysed by bifunctional aspartokinase / homoserine dehydrogenase 1: 115731634.
4) L-Homoserine <=> O-Phospho-L-homoserine. ATP + L-Homoserine <=> ADP + O-Phospho-L-homoserine (R01771, EC 2.7.1.39). Catalysed by homoserine kinase: 115756837.
5) O-Phospho-L-homoserine <=> L-Threonine. O-Phospho-L-homoserine + H2O <=> L-Threonine + Orthophosphate (R01466, EC 4.2.3.1). Catalysed by threonine synthase: 115740663.

Flavanone biosynthesis, phenylalanine => naringenin (module M00137, complete in this genome)
1) L-Phenylalanine <=> trans-Cinnamate. Reaction R00697 (115733757, 115738205, 115755135, 115755319, 115756321), as in step 1 of module M00039.
2) trans-Cinnamate <=> 4-Coumarate. Reaction R02253 (115736646, 115744644), as in step 2 of module M00039.
3) 4-Coumarate <=> p-Coumaroyl-CoA. Reaction R01616 (115732925, 115734449, 115744451, 115744575, 115745880, 115749394, 115749538, 115750805, 125315645, 125315672), as in step 4 of module M00039.
4) p-Coumaroyl-CoA <=> Naringenin chalcone. p-Coumaroyl-CoA + 3 Malonyl-CoA <=> Naringenin chalcone + 4 CoA + 3 CO2 (R01613, EC 2.3.1.74). Catalysed by chalcone synthase: 115726463, 115743393, 115743483, 115743586, 115744072, 115748681, 115751473, 115754326, 115754646.
5) Naringenin chalcone <=> Naringenin. Naringenin <=> Naringenin chalcone (R02446, EC 5.5.1.6). Catalysed by chalcone isomerase: 115736770, 115743736.

Abscisic acid biosynthesis, plants, 9'-cis-neoxanthin/9-cis-violaxanthin => abscisic acid (module M00372, complete in this genome)
1) 9'-cis-Neoxanthin <=> Xanthoxin. 9'-cis-Neoxanthin + Oxygen <=> Xanthoxin + C25-Allenic-apo-aldehyde (R06952, EC 1.13.11.51). Catalysed by 9-cis-epoxycarotenoid dioxygenase: 115737330, 115748051, 115754651, 115756480, 115756606, 125312507, 125316601.
2) New starting compound: 9-cis-Violaxanthin <=> Xanthoxin. 9-cis-Violaxanthin + Oxygen <=> Xanthoxin + C25-Epoxy-apo-aldehyde (R06953, EC 1.13.11.51). Catalysed by 9-cis-epoxycarotenoid dioxygenase: 115737330, 115748051, 115754651, 115756480, 115756606, 125312507, 125316601.
3) Xanthoxin <=> Abscisic aldehyde. Xanthoxin + NAD+ <=> Abscisic aldehyde + NADH + H+ (R06954, EC 1.1.1.288). Catalysed by xanthoxin dehydrogenase: 115742292.
4) Abscisic aldehyde <=> Abscisate. Abscisic aldehyde + H2O + Oxygen <=> Abscisate + Hydrogen peroxide (R06957, EC 1.2.3.14). Catalysed by abscisic-aldehyde oxidase: 115735262.

Leucine biosynthesis, 2-oxoisovalerate => 2-oxoisocaproate (module M00432, complete in this genome)
1) 3-Methyl-2-oxobutanoic acid + Acetyl-CoA <=> alpha-Isopropylmalate. alpha-Isopropylmalate + CoA <=> Acetyl-CoA + 3-Methyl-2-oxobutanoic acid + H2O (R01213, EC 2.3.3.13). Catalysed by 2-isopropylmalate synthase: 115739305.
2) alpha-Isopropylmalate <=> (2R,3S)-3-Isopropylmalate. alpha-Isopropylmalate <=> 2-Isopropylmaleate + H2O (R03968, EC 4.2.1.33). Catalysed by 3-isopropylmalate/(R)-2-methylmalate dehydratase large subunit: 115727303; 3-isopropylmalate/(R)-2-methylmalate dehydratase small subunit: 115750108. Then: (2R,3S)-3-Isopropylmalate <=> 2-Isopropylmaleate + H2O (R04001, EC 4.2.1.33). Catalysed by 3-isopropylmalate/(R)-2-methylmalate dehydratase large subunit: 115727303; 3-isopropylmalate/(R)-2-methylmalate dehydratase small subunit: 115750108.
3) (2R,3S)-3-Isopropylmalate => 4-Methyl-2-oxopentanoate. (2R,3S)-3-Isopropylmalate + NAD+ <=> (2S)-2-Isopropyl-3-oxosuccinate + NADH + H+ (R04426, EC 1.1.1.85). Catalysed by 3-isopropylmalate dehydrogenase: 115752690, 115752730. Then: 4-Methyl-2-oxopentanoate + CO2 <=> (2S)-2-Isopropyl-3-oxosuccinate (R01652). Non-enzymatic.

Melatonin biosynthesis, plants, tryptophan => serotonin => melatonin (module M00936, complete in this genome)
1) L-Tryptophan <=> Tryptamine. L-Tryptophan <=> Tryptamine + CO2 (R00685, EC 4.1.1.105, 4.1.1.28). Catalysed by aromatic-L-amino-acid/L-tryptophan decarboxylase: 115726347, 115729722, 115752335, 115752454, 115752456, 115756702.
2) Tryptamine <=> Serotonin. Tryptamine + [Reduced NADPH---hemoprotein reductase] + Oxygen <=> Serotonin + [Oxidized NADPH---hemoprotein reductase] + H2O (R12659, EC 1.14.14.186). Catalysed by tryptamine 5-hydroxylase: 115738817.
3) Serotonin <=> N-Acetylserotonin. Acetyl-CoA + Serotonin <=> CoA + N-Acetylserotonin (R02911, EC 2.3.1.87). Catalysed by aralkylamine N-acetyltransferase: 115726657, 115746911.
4) N-Acetylserotonin <=> Melatonin. S-Adenosyl-L-methionine + N-Acetylserotonin <=> S-Adenosyl-L-homocysteine + Melatonin (R03130, EC 2.1.1.4). Catalysed by caffeic acid 3-O-methyltransferase / acetylserotonin O-methyltransferase / flavone 3'-O-methyltransferase: 115726821, 115726834, 115727591, 115730123, 115734249, 115739186, 115742327, 115742328, 115743970, 115744104, 115745274, 115745275, 115745276, 115745277, 115748015, 115748016, 115755970, 115757569, 125312589; acetylserotonin O-methyltransferase, plant: 115727154, 115728633, 115732952, 115733745, 115752274.

Lutein biosynthesis, plants, lycopene => lutein (module M01040, complete in this genome)
1) Lycopene <=> delta-Carotene (R06963, EC 5.5.1.18). Catalysed by lycopene epsilon-cyclase: 115756338.
2) delta-Carotene <=> alpha-Carotene (R06962, EC 5.5.1.19). Catalysed by lycopene beta-cyclase: 115731963.
3) alpha-Carotene <=> Zeinoxanthin. alpha-Carotene + 2 Reduced ferredoxin + H+ + Oxygen <=> Zeinoxanthin + 2 Oxidized ferredoxin + H2O (R07530, EC 1.14.15.24, 1.14.-.-). Catalysed by beta-carotene 3-hydroxylase: 115740893, 115744739; beta-ring hydroxylase: 115740239.
4) Zeinoxanthin <=> Lutein. Zeinoxanthin + [Reduced NADPH---hemoprotein reductase] + Oxygen <=> Lutein + [Oxidized NADPH---hemoprotein reductase] + H2O (R07531, EC 1.14.14.158). Catalysed by carotenoid epsilon hydroxylase: 115735165.

Xanthophyll cycle (module M01046, complete in this genome)
1) Violaxanthin <=> Antheraxanthin. Violaxanthin + Ascorbate <=> Antheraxanthin + Dehydroascorbate + H2O (R07178, EC 1.23.5.1). Catalysed by violaxanthin de-epoxidase: 115734420.
2) Antheraxanthin <=> Zeaxanthin. Antheraxanthin + Ascorbate <=> Zeaxanthin + Dehydroascorbate + H2O (R07179, EC 1.23.5.1). Catalysed by violaxanthin de-epoxidase: 115734420.
3) Zeaxanthin <=> Antheraxanthin. Zeaxanthin + 2 Reduced ferredoxin + 2 H+ + Oxygen <=> Antheraxanthin + 2 Oxidized ferredoxin + H2O (R06946, EC 1.14.15.21). Catalysed by zeaxanthin epoxidase: 115746964.
4) Antheraxanthin <=> Violaxanthin. Antheraxanthin + 2 Reduced ferredoxin + 2 H+ + Oxygen <=> Violaxanthin + 2 Oxidized ferredoxin + H2O (R06947, EC 1.14.15.21). Catalysed by zeaxanthin epoxidase: 115746964.

Zeaxanthin biosynthesis, lycopene => beta-carotene => zeaxanthin (module M01045, complete in this genome)
1) Lycopene <=> gamma-Carotene (R05341, EC 5.5.1.19). Catalysed by lycopene beta-cyclase: 115731963.
2) gamma-Carotene <=> beta-Carotene (R03824, EC 5.5.1.19). Catalysed by lycopene beta-cyclase: 115731963.
3) beta-Carotene <=> beta-Cryptoxanthin. beta-Carotene + 2 Reduced ferredoxin + H+ + Oxygen <=> beta-Cryptoxanthin + 2 Oxidized ferredoxin + H2O (R07558, EC 1.14.15.24, 1.14.-.-). Catalysed by beta-carotene 3-hydroxylase: 115740893, 115744739; beta-ring hydroxylase: 115740239.
4) beta-Cryptoxanthin <=> Zeaxanthin. beta-Cryptoxanthin + 2 Reduced ferredoxin + H+ + Oxygen <=> Zeaxanthin + 2 Oxidized ferredoxin + H2O (R07559, EC 1.14.15.24, 1.14.-.-). Catalysed by beta-carotene 3-hydroxylase: 115740893, 115744739; beta-ring hydroxylase: 115740239.

Ethylene biosynthesis, methionine => ethylene (module M00368, complete in this genome)
1) L-Methionine <=> S-Adenosyl-L-methionine. Orthophosphate + Diphosphate + S-Adenosyl-L-methionine <=> ATP + L-Methionine + H2O (R00177, EC 2.5.1.6). Catalysed by S-adenosylmethionine synthetase: 115731897, 115735225, 115747602, 115747775, 115756257.
2) S-Adenosyl-L-methionine <=> 1-Aminocyclopropane-1-carboxylate. S-Adenosyl-L-methionine <=> 1-Aminocyclopropane-1-carboxylate + 5'-Methylthioadenosine (R00179, EC 4.4.1.14). Catalysed by 1-aminocyclopropane-1-carboxylate synthase: 115739481, 115740680, 115747076; 1-aminocyclopropane-1-carboxylate synthase 1/2/6: 115740915, 115753494.
3) 1-Aminocyclopropane-1-carboxylate <=> Ethylene. 1-Aminocyclopropane-1-carboxylate + Ascorbate + Oxygen <=> Ethylene + Cyanide ion + Dehydroascorbate + CO2 + 2 H2O (R07214, EC 1.14.17.4). Catalysed by aminocyclopropanecarboxylate oxidase: 115736722, 115736732, 115742850, 115749209, 115750869, 115757065, 115757066.

C10-C20 isoprenoid biosynthesis, bacteria (module M00364, complete in this genome)
1) Dimethylallyl diphosphate + Isopentenyl diphosphate <=> Geranyl diphosphate. Dimethylallyl diphosphate + Isopentenyl diphosphate <=> Diphosphate + Geranyl diphosphate (R01658, EC 2.5.1.1). Catalysed by farnesyl diphosphate synthase: 115726935; geranylgeranyl diphosphate synthase, type II: 115730563, 115740158, 115749989; geranyl diphosphate synthase: 115756693.
2) Geranyl diphosphate + Isopentenyl diphosphate <=> trans,trans-Farnesyl diphosphate. Geranyl diphosphate + Isopentenyl diphosphate <=> Diphosphate + trans,trans-Farnesyl diphosphate (R02003, EC 2.5.1.10). Catalysed by farnesyl diphosphate synthase: 115726935; geranylgeranyl diphosphate synthase, type II: 115730563, 115740158, 115749989.
3) trans,trans-Farnesyl diphosphate + Isopentenyl diphosphate <=> Geranylgeranyl diphosphate. trans,trans-Farnesyl diphosphate + Isopentenyl diphosphate <=> Diphosphate + Geranylgeranyl diphosphate (R02061, EC 2.5.1.29). Catalysed by geranylgeranyl diphosphate synthase, type II: 115730563, 115740158, 115749989.

Tyrosine biosynthesis, chorismate => arogenate => tyrosine (module M00040, complete in this genome)
1) Chorismate <=> Prephenate (R01715, EC 5.4.99.5). Catalysed by chorismate mutase: 115727638, 115748158, 115756287.
2) Prephenate <=> L-Arogenate. Oxaloacetate + L-Arogenate <=> L-Aspartate + Prephenate (R01731, EC 2.6.1.78). Catalysed by bifunctional aspartate aminotransferase and glutamate/aspartate-prephenate aminotransferase: 115744092.
3) L-Arogenate <=> L-Tyrosine. L-Arogenate + NADP+ <=> L-Tyrosine + CO2 + NADPH + H+ (R00733, EC 1.3.1.78). Catalysed by arogenate dehydrogenase (NADP+), plant: 115738025, 115748168, 115751028.

Flavonoid biosynthesis, naringenin => pelargonidin (module M00138, complete in this genome)
1) Naringenin <=> Dihydrokaempferol. Naringenin + 2-Oxoglutarate + Oxygen <=> Dihydrokaempferol + Succinate + CO2 (R02444, EC 1.14.11.9). Catalysed by naringenin 3-dioxygenase: 115727512.
2) Dihydrokaempferol <=> cis-3,4-Leucopelargonidin. cis-3,4-Leucopelargonidin + NADP+ <=> Dihydrokaempferol + NADPH + H+ (R03123, EC 1.1.1.219). Catalysed by bifunctional dihydroflavonol 4-reductase/flavanone 4-reductase: 115738539.
3) cis-3,4-Leucopelargonidin <=> Pelargonidin. cis-3,4-Leucopelargonidin + 2-Oxoglutarate + Oxygen <=> Pelargonidin + Succinate + CO2 + 2 H2O (R04276, EC 1.14.20.4). Catalysed by anthocyanidin synthase: 115736955.

Cysteine biosynthesis, serine => cysteine (module M00021, complete in this genome)
1) L-Serine <=> O-Acetyl-L-serine. L-Serine + Acetyl-CoA <=> O-Acetyl-L-serine + CoA (R00586, EC 2.3.1.30). Catalysed by serine O-acetyltransferase: 115730404, 115736228, 115740623, 115744791.
2) O-Acetyl-L-serine + Hydrogen sulfide <=> L-Cysteine. O-Acetyl-L-serine + Hydrogen sulfide <=> L-Cysteine + Acetate (R00897, EC 2.5.1.47). Catalysed by cysteine synthase: 115732154, 115734224, 115739036, 115748888, 115750318, 125312567; L-3-cyanoalanine synthase/ cysteine synthase: 115729360.

Plastoquinone biosynthesis, homogentisate + solanesyl-PP => plastoquinol (module M00933, complete in this genome)
1) Homogentisate + all-trans-Nonaprenyl diphosphate <=> 2-Methyl-6-solanyl-1,4-benzoquinol. Homogentisate + all-trans-Nonaprenyl diphosphate <=> 2-Methyl-6-solanyl-1,4-benzoquinol + Diphosphate + CO2 (R08782, EC 2.5.1.117). Catalysed by homogentisate solanesyltransferase: 115726432.
2) 2-Methyl-6-solanyl-1,4-benzoquinol <=> Plastoquinol-9. S-Adenosyl-L-methionine + 2-Methyl-6-solanyl-1,4-benzoquinol <=> S-Adenosyl-L-homocysteine + Plastoquinol-9 (R10709, EC 2.1.1.295). Catalysed by MPBQ/MSBQ methyltransferase: 115754343.

Siroheme biosynthesis, glutamyl-tRNA => siroheme (module M00846, partly present)
1) L-Glutamyl-tRNA(Glu) <=> (S)-4-Amino-5-oxopentanoate. Reaction R04109 (115739461, 115746356), as in step 2 of module M00121.
2) (S)-4-Amino-5-oxopentanoate <=> 5-Aminolevulinate. Reaction R02272 (115750865), as in step 3 of module M00121.
3) 5-Aminolevulinate <=> Porphobilinogen. Reaction R00036 (115736054), as in step 4 of module M00121.
4) Porphobilinogen <=> Hydroxymethylbilane. Reaction R00084 (115744477), as in step 5 of module M00121.
5) Hydroxymethylbilane <=> Uroporphyrinogen III. Reaction R03165 (115747874), as in step 6 of module M00121.
6) Uroporphyrinogen III <=> Precorrin 2. 2 S-Adenosyl-L-methionine + Uroporphyrinogen III <=> 2 S-Adenosyl-L-homocysteine + Precorrin 2 (R03194, EC 2.1.1.107). Catalysed by uroporphyrin-III C-methyltransferase: 115748705, 115748962, 125315997.
7) Precorrin 2 <=> Sirohydrochlorin. Reaction R03947. No gene is listed for this step.
8) Sirohydrochlorin <=> Siroheme. Siroheme + 2 H+ <=> Fe2+ + Sirohydrochlorin (R02864, EC 4.99.1.4). Catalysed by sirohydrochlorin ferrochelatase: 115741286.

Ornithine-ammonia cycle (module M00978, partly present)
1) Ammonia <=> L-Glutamine. ATP + L-Glutamate + Ammonia <=> ADP + Orthophosphate + L-Glutamine (R00253, EC 6.3.1.2). Catalysed by glutamine synthetase: 115733525, 115734822, 115744916, 115745410, 115750606.
2) L-Glutamine <=> Carbamoyl phosphate. 2 ATP + L-Glutamine + HCO3- + H2O <=> 2 ADP + Orthophosphate + L-Glutamate + Carbamoyl phosphate (R00575, EC 6.3.5.5). Catalysed by carbamoyl-phosphate synthase large subunit: 115736392; carbamoyl-phosphate synthase small subunit: 115750521.
3) Carbamoyl phosphate <=> L-Citrulline. Carbamoyl phosphate + L-Ornithine <=> Orthophosphate + L-Citrulline (R01398, EC 2.1.3.3). Catalysed by ornithine carbamoyltransferase: 115728506.
4) L-Citrulline <=> N-(L-Arginino)succinate. ATP + L-Citrulline + L-Aspartate <=> AMP + Diphosphate + N-(L-Arginino)succinate (R01954, EC 6.3.4.5). Catalysed by argininosuccinate synthase: 115749461.
5) N-(L-Arginino)succinate <=> L-Arginine. N-(L-Arginino)succinate <=> Fumarate + L-Arginine (R01086, EC 4.3.2.1). Catalysed by argininosuccinate lyase: 115739542, 115739635.
6) L-Arginine <=> CO2 + Ammonia. Reaction R13308. No gene is listed for this step.

Pantothenate biosynthesis, valine/L-aspartate => pantothenate (module M00119, partly present)
1) L-Valine <=> 3-Methyl-2-oxobutanoic acid. Reaction R01214 (115735969, 115739392, 115746376, 115746648), as in step 5 of module M00019.
2) 3-Methyl-2-oxobutanoic acid <=> 2-Dehydropantoate. 5,10-Methylenetetrahydrofolate + 3-Methyl-2-oxobutanoic acid + H2O <=> Tetrahydrofolate + 2-Dehydropantoate (R01226, EC 2.1.2.11). Catalysed by 3-methyl-2-oxobutanoate hydroxymethyltransferase: 115751732.
3) 2-Dehydropantoate <=> (R)-Pantoate. Reaction R02472. No gene is listed for this step.
4) New starting compound: L-Aspartate <=> beta-Alanine. L-Aspartate <=> beta-Alanine + CO2 (R00489, EC 4.1.1.15). Catalysed by glutamate decarboxylase: 115726282, 115733935, 115748718.
5) (R)-Pantoate + beta-Alanine <=> Pantothenate. ATP + (R)-Pantoate + beta-Alanine <=> AMP + Diphosphate + Pantothenate (R02473, EC 6.3.2.1). Catalysed by pantoate--beta-alanine ligase: 115753350.

Trehalose biosynthesis, D-glucose-1P => trehalose (module M00565, partly present)
1) D-Glucose 1-phosphate <=> ADP-glucose. ATP + D-Glucose 1-phosphate <=> Diphosphate + ADP-glucose (R00948, EC 2.7.7.27). Catalysed by glucose-1-phosphate adenylyltransferase: 115735678, 115738537, 115739275, 115744865, 115752468, 115756246.
2) ADP-glucose <=> Amylose. ADP-glucose + Amylose <=> ADP + Amylose (R02421, EC 2.4.1.21, 2.4.1.242). Catalysed by starch synthase: 115730785, 115730787, 115742873, 115749645, 115752871, 115753815, 115754256; granule-bound starch synthase: 115742295, 115748047.
3) Amylose <=> Starch (R02110, EC 2.4.1.18). Catalysed by 1,4-alpha-glucan branching enzyme: 115736977, 115738642, 115742277.
4) Starch <=> Maltodextrin. Starch + n H2O <=> (n+1) Maltodextrin (R11261, EC 3.2.1.68). Catalysed by isoamylase: 115731172, 115739636, 115754622.
5) Maltodextrin <=> 1-alpha-D-[(1->4)-alpha-D-Glucosyl](n-1)-alpha-D-glucopyranoside. Reaction R01824. No gene is listed for this step.
6) 1-alpha-D-[(1->4)-alpha-D-Glucosyl](n-1)-alpha-D-glucopyranoside <=> alpha,alpha-Trehalose. Reaction R11256. No gene is listed for this step.

Mugineic acid biosynthesis, methionine => 3-epihydroxymugineic acid (module M00953, partly present)
1) L-Methionine <=> S-Adenosyl-L-methionine. Reaction R00177 (115731897, 115735225, 115747602, 115747775, 115756257), as in step 1 of module M00368.
2) S-Adenosyl-L-methionine <=> Nicotianamine. 3 S-Adenosyl-L-methionine <=> 3 5'-Methylthioadenosine + Nicotianamine (R00075, EC 2.5.1.43). Catalysed by nicotianamine synthase: 115751266, 115752838.
3) Nicotianamine <=> 3''-Deamino-3''-oxonicotianamine. Reaction R07277. No gene is listed for this step.
4) 3''-Deamino-3''-oxonicotianamine <=> 2'-Deoxymugineic acid. 2'-Deoxymugineic acid + NAD+ <=> 3''-Deamino-3''-oxonicotianamine + NADH + H+ (R07141, EC 1.1.1.285). Catalysed by 3''-deamino-3''-oxonicotianamine reductase: 115728860, 115729312, 115733023, 115748692, 115748694, 115748696, 115748763, 115751359, 115756403, 115756424, 115757368, 115757378, 115757390, 125314290. Alternatively: 2'-Deoxymugineic acid + NADP+ <=> 3''-Deamino-3''-oxonicotianamine + NADPH + H+ (R07142, EC 1.1.1.285). Catalysed by 3''-deamino-3''-oxonicotianamine reductase: 115728860, 115729312, 115733023, 115748692, 115748694, 115748696, 115748763, 115751359, 115756403, 115756424, 115757368, 115757378, 115757390, 125314290.
5) 2'-Deoxymugineic acid <=> Mugineic acid. Reaction R07185. No gene is listed for this step.
6) Mugineic acid <=> 3-Epihydroxymugineic acid. Reaction R07186. No gene is listed for this step.
7) From the product of step 4: 2'-Deoxymugineic acid <=> 3-Epihydroxy-2'-deoxymugineic acid. Reaction R07187. No gene is listed for this step.
8) 3-Epihydroxy-2'-deoxymugineic acid <=> 3-Epihydroxymugineic acid. Reaction R12826. No gene is listed for this step.

Phenylalanine biosynthesis, chorismate => phenylpyruvate => phenylalanine (module M00024, partly present)
1) Chorismate <=> Prephenate. Reaction R01715 (115727638, 115748158, 115756287), as in step 1 of module M00040.
2) Prephenate <=> Phenylpyruvate. Prephenate <=> Phenylpyruvate + H2O + CO2 (R01373, EC 4.2.1.51, 4.2.1.91). Catalysed by arogenate/prephenate dehydratase: 115728971, 115734310, 115735525, 115738194, 115747558.
